Transport, Mitochondrial in Saccharomyces cerevisiae S288C
Subsystem of cerevisiaeMod1accoa (notblank/Sacaromises-B-and-C), a genome-scale metabolic model of Saccharomyces cerevisiae S288C. It holds 119 reactions and 21 genes.
The model file names no subsystems; reactions are grouped by the subsystem or pathway that their identifiers have in BiGG, VMH, KEGG or MetaCyc, so a group may be only a fragment of its pathway.

1. 2 Dehydro 3 deoxy D arabino heptonate7 phohsphate mitochondrial transport via diffusion (2DDA7Ptm)
   2-Dehydro-3-deoxy-D-arabino-heptonate 7-phosphate [cytosol] ⇌ 2-Dehydro-3-deoxy-D-arabino-heptonate 7-phosphate [mitochondria]

2. 2 Dehydropantoate mitochondrial transport (2DHPtm)
   2-Dehydropantoate [cytosol] ⇌ 2-Dehydropantoate [mitochondria]

3. 2 Methylbutanal transport  mitochondrial (2MBALDtm)
   2 methylbutyraldehyde [cytosol] ⇌ 2 methylbutyraldehyde [mitochondria]

4. 2 methyl 1 butanol transport  mitochondrial (2MBTOHtm)
   2 methyl 1 butanol [cytosol] ⇌ 2 methyl 1 butanol [mitochondria]

5. 2 methylpropanal transport  mitochondrial (2MPPALtm)
   2 methylpropanal [cytosol] ⇌ 2 methylpropanal [mitochondria]

6. 2obut transporter  mitochondrial (2OBUTtm)
   2-Oxobutanoate [cytosol] ⇌ 2-Oxobutanoate [mitochondria]

7. 2 oxoadipate transport out of mitochondria via diffusion (2OXOADPtim)
   2 Oxoadipate [mitochondria] → 2 Oxoadipate [cytosol]

8. 2 phenylethanol reversible transport  mitochondrial (2PHETOHtm)
   2 phenylethanol [mitochondria] ⇌ 2 phenylethanol [cytosol]

9. 3  4 hydroxyphenyl pyruvate mitochondrial transport via proton symport (34HPPt2m)
   3-(4-Hydroxyphenyl)pyruvate [cytosol] + H+ [cytosol] ⇌ 3-(4-Hydroxyphenyl)pyruvate [mitochondria] + H+ [mitochondria]

10. 2 Isopropylmalate transport  diffusion  mitochondrial (3C3HMPtm)
   3-Carboxy-3-hydroxy-4-methylpentanoate [cytosol] ⇌ 3-Carboxy-3-hydroxy-4-methylpentanoate [mitochondria]

11. 3 Carboxy 4 methyl 2 oxopentanoate transport  diffusion  mitochondrial (3C4MOPtm)
   3-Carboxy-4-methyl-2-oxopentanoate [cytosol] ⇌ 3-Carboxy-4-methyl-2-oxopentanoate [mitochondria]

12. 3 Hexaprenyl 4 5 dihydroxybenzoate transport  mitochondrial (3DH5HPBtm)
   3 Hexaprenyl 4 5 dihydroxybenzoate [cytosol] ⇌ 3 Hexaprenyl 4 5 dihydroxybenzoate [mitochondria]

13. 3 methylbutanal transport  mitochondrial (3MBALDtm)
   3 Methylbutanal [cytosol] ⇌ 3 Methylbutanal [mitochondria]

14. 3 methyl 2 oxobutanoate transport  diffusion  mitochondrial (3MOBtm)
   3-Methyl-2-oxobutanoate [cytosol] ⇌ 3-Methyl-2-oxobutanoate [mitochondria]

15. 3 Methyl 2 oxopentanoate transport  diffusion  mitochondrial (3MOPtm)
   (S)-3-Methyl-2-oxopentanoate [cytosol] ⇌ (S)-3-Methyl-2-oxopentanoate [mitochondria]

16. 3 Octaprenyl 4 hydroxybenzoate mitochondrial transport (3OPHB_5tm)
   3 Hexaprenyl 4 hydroxybenzoate [cytosol] ⇌ 3 Hexaprenyl 4 hydroxybenzoate [mitochondria]

17. 4 aminobutanal mitochondrial transport via diffusion (4ABUTNtm)
   4-Aminobutanal [cytosol] ⇌ 4-Aminobutanal [mitochondria]

18. 4 aminobutanoate mitochondrial transport via diffusion (4ABUTtm)
   4-Aminobutanoate [cytosol] ⇌ 4-Aminobutanoate [mitochondria]

19. 4 Aminobenzoate mitochondrial transport via diffusion (4ABZtm)
   4-Aminobenzoate [cytosol] ⇌ 4-Aminobenzoate [mitochondria]

20. 4 hydroxy 2 oxoglutarate mitochondrial transport via diffusion (4H2OGLTtm)
   4 Hydroxy 2 oxoglutarate [cytosol] ⇌ 4 Hydroxy 2 oxoglutarate [mitochondria]

21. 4 Hydroxybenzoate mitochondrial transport (4HBZtm)
   4-Hydroxybenzoate [cytosol] ⇌ 4-Hydroxybenzoate [mitochondria]

22. Trans 4 hydroxy L proline mitochondrial transport via diffusion (4HPRO_LTtm)
   Trans 4 Hydroxy L proline [cytosol] ⇌ Trans 4 Hydroxy L proline [mitochondria]

23. Acetaldehyde mitochondrial diffusion (ACALDtm)
   Acetaldehyde [mitochondria] ⇌ Acetaldehyde [cytosol]

24. O acetylcarnintine transport into mitochondria via diffusion (ACRNtm)
   O Acetylcarnitine [cytosol] → O Acetylcarnitine [mitochondria]

25. Acetate transport  mitochondrial (ACtm)
   Acetate [cytosol] ⇌ Acetate [mitochondria]

26. Adenine reversible transport  mitochondria (ADEtm)
   Adenine [cytosol] ⇌ Adenine [mitochondria]

27. S adenosyl L homocysteine reversible transport  mitochondrial (AHCYStm)
   S-Adenosyl-L-homocysteine [cytosol] ⇌ S-Adenosyl-L-homocysteine [mitochondria]

28. Alanine transport from mitochondia to cytoplasm (ALAtmi)
   L-Alanine [mitochondria] → L-Alanine [cytosol]

29. S Adenosyl L methionine reversible transport  mitochondrial (AMETtm)
   S-Adenosyl-L-methionine [cytosol] ⇌ S-Adenosyl-L-methionine [mitochondria]
   Genes: PET8

30. Arginine mitochondrial transport via proton symport (ARGt2m)
   L-Arginine [cytosol] + H+ [cytosol] ⇌ L-Arginine [mitochondria] + H+ [mitochondria]

31. Asparagine mitochondrial transport via proton transport (ASNt2m)
   L-Asparagine [cytosol] + H+ [cytosol] ⇌ L-Asparagine [mitochondria] + H+ [mitochondria]

32. ADPATP transporter  mitochondrial (ATPtm_H)
   ADP [cytosol] + ATP [mitochondria] + H+ [cytosol] → ADP [mitochondria] + ATP [cytosol] + H+ [mitochondria]
   Genes: AAC3 or PET9 or AAC1

33. Citrate transport  mitochondrial (CITtbm)
   Citrate [cytosol] + Phosphoenolpyruvate [mitochondria] ⇌ Citrate [mitochondria] + Phosphoenolpyruvate [cytosol]
   Genes: CTP1

34. Citrate transport  mitochondrial (CITtam)
   Citrate [cytosol] + L-Malate [mitochondria] ⇌ Citrate [mitochondria] + L-Malate [cytosol]
   Genes: CTP1 or unknown gene

35. Citrate transport  mitochondrial (CITtcm)
   Citrate [cytosol] + Isocitrate [mitochondria] ⇌ Citrate [mitochondria] + Isocitrate [cytosol]
   Genes: CTP1

36. Malate transport  mitochondrial (MALtm)
   L-Malate [cytosol] + Phosphate [mitochondria] ⇌ L-Malate [mitochondria] + Phosphate [cytosol]
   Genes: DIC1

37. CO2 transport  diffusion   mitochondrial (CO2tm)
   CO2 [cytosol] ⇌ CO2 [mitochondria]

38. CoA transporter  mitochondrial   irreversible (COAtim)
   CoA [cytosol] → CoA [mitochondria]
   Genes: LEU5

39. Carnithine acetylcarnithine carrier  mitochondrial (CRNCARtm)
   O Acetylcarnitine [cytosol] + L-Carnitine [mitochondria] → O Acetylcarnitine [mitochondria] + L-Carnitine [cytosol]
   Genes: CRC1

40. L carnitine transport out of mitochondria via diffusion (CRNtim)
   L-Carnitine [mitochondria] → L-Carnitine [cytosol]

41. CTPCMP antiport (CTPtm)
   CMP [mitochondria] + CTP [cytosol] + 2 H+ [cytosol] → CMP [cytosol] + CTP [mitochondria] + 2 H+ [mitochondria]
   Genes: RIM2

42. Dihydroxyacetone phosphate transport  mitochondrial (DHAPtm)
   Dihydroxyacetone phosphate [mitochondria] → Dihydroxyacetone phosphate [cytosol]

43. Dihydrofolate reversible mitochondrial transport (DHFtm)
   7,8-Dihydrofolate [cytosol] ⇌ 7,8-Dihydrofolate [mitochondria]

44. Dhnpt mitochondrial transport (DHNPTtm), EC 5.1.99.
   Dihydroneopterin [cytosol] ⇌ Dihydroneopterin [mitochondria]

45. Dihydropteroate mitochondrial transport via diffusion (DHPTtm)
   Dihydropteroate [cytosol] ⇌ Dihydropteroate [mitochondria]

46. D lactate transport  mitochondrial (D_LACtm)
   H+ [cytosol] + D-Lactate [cytosol] ⇌ H+ [mitochondria] + D-Lactate [mitochondria]

47. D lactatepyruvate antiport  mitochondrial (D_LACt2m)
   D-Lactate [cytosol] + Pyruvate [mitochondria] ⇌ D-Lactate [mitochondria] + Pyruvate [cytosol]

48. Pyruvate mitochondrial transport via proton symport (PYRt2m)
   H+ [cytosol] + Pyruvate [cytosol] ⇌ H+ [mitochondria] + Pyruvate [mitochondria]

49. L erythro 4 hydroxyglutamate mitochondrial transport via diffusion (E4HGLUtm)
   L erythro 4 Hydroxyglutamate [cytosol] ⇌ L erythro 4 Hydroxyglutamate [mitochondria]

50. D erythrose 4 phosphate mtiochondrial transport via diffusion (E4Ptm)
   D-Erythrose 4-phosphate [cytosol] ⇌ D-Erythrose 4-phosphate [mitochondria]

51. Ethanol transport to mitochondria  diffusion (ETOHtm)
   Ethanol [cytosol] ⇌ Ethanol [mitochondria]

52. Fatty acyl ACP mitochondrial transport (FA120ACPtm)
   Dodecanoyl-ACP (n-C12:0ACP) [mitochondria] → Dodecanoyl-ACP (n-C12:0ACP) [cytosol]

53. Fatty acyl ACP mitochondrial transport (FA140ACPtm)
   Myristoyl-ACP (n-C14:0ACP) [mitochondria] → Myristoyl-ACP (n-C14:0ACP) [cytosol]

54. Fatty acyl ACP mitochondrial transport (FA141ACPtm)
   Cis-tetradec-7-enoyl-[acyl-carrier protein] (n-C14:1) [mitochondria] → Cis-tetradec-7-enoyl-[acyl-carrier protein] (n-C14:1) [cytosol]

55. Fatty acyl ACP mitochondrial transport (FA160ACPtm)
   Palmitoyl-ACP (n-C16:0ACP) [mitochondria] → Palmitoyl-ACP (n-C16:0ACP) [cytosol]

56. Fatty acyl ACP mitochondrial transport (FA161ACPtm)
   Cis-hexadec-9-enoyl-[acyl-carrier protein] (n-C16:1) [mitochondria] → Cis-hexadec-9-enoyl-[acyl-carrier protein] (n-C16:1) [cytosol]

57. Fatty acyl ACP mitochondrial transport (FA180ACPtm)
   Octadecanoyl-ACP (n-C18:0ACP) [mitochondria] → Octadecanoyl-ACP (n-C18:0ACP) [cytosol]

58. Fatty acyl ACP mitochondrial transport (FA181ACPtm)
   Cis-octadec-11-enoyl-[acyl-carrier protein] (n-C18:1) [mitochondria] → Cis-octadec-11-enoyl-[acyl-carrier protein] (n-C18:1) [cytosol]

59. Fatty acyl ACP mitochondrial transport (FA182ACPtm)
   Octadecynoyl ACP n C182ACP [mitochondria] → Octadecynoyl ACP n C182ACP [cytosol]

60. FADFMN antiport (FADFMNtm)
   FAD [cytosol] + FMN [mitochondria] → FAD [mitochondria] + FMN [cytosol]
   Genes: FLX1

61. Formate mitochondrial transport (FORtm)
   Formate [mitochondria] → Formate [cytosol]

62. Farnesyl diphosphate transport  mitochondrial (FRDPtm)
   Farnesyl diphosphate [cytosol] ⇌ Farnesyl diphosphate [mitochondria]

63. Glycoaldehyde mitochondrial transport (GCALDtm)
   Glycolaldehyde [cytosol] ⇌ Glycolaldehyde [mitochondria]

64. L glutamate transport into mitochondria via hydroxide ion antiport (GLUt5m)
   L-Glutamate [cytosol] + Hydroxide ion [mitochondria] → L-Glutamate [mitochondria] + Hydroxide ion [cytosol]

65. Phosphate transport via hydroxide ion symport  mitochondrial (PIt5m)
   Hydroxide ion [mitochondria] + Phosphate [cytosol] ⇌ Hydroxide ion [cytosol] + Phosphate [mitochondria]
   Genes: PIC2

66. Glutamate transport  uniporter   mitochondrial (GLUt7m)
   L-Glutamate [cytosol] → L-Glutamate [mitochondria]
   Genes: AGC1

67. Glycerol 3 phosphate shuttle (GLYC3Ptm)
   Glycerol 3-phosphate [cytosol] → Glycerol 3-phosphate [mitochondria]

68. Glycine mitochondrial transport via proton symport (GLYt2m)
   Glycine [cytosol] + H+ [cytosol] ⇌ Glycine [mitochondria] + H+ [mitochondria]

69. Guanosine mitochondrial transport via proton symport (GSNt2m)
   Guanosine [cytosol] + H+ [cytosol] ⇌ Guanosine [mitochondria] + H+ [mitochondria]

70. GTPGDP translocase  mitochondrial  electroneutral (GTPt2m)
   GDP [mitochondria] + GTP [cytosol] + H+ [cytosol] → GDP [cytosol] + GTP [mitochondria] + H+ [mitochondria]
   Genes: GGC1

71. Guanine mitochondrial transport via diffusion (GUAtm)
   Guanine [cytosol] ⇌ Guanine [mitochondria]

72. H2O transport  mitochondrial (H2Otm)
   H2O [cytosol] ⇌ H2O [mitochondria]

73. All trans hexaprenyl diphosphate transport  mitochondrial (HEXDPtm)
   All trans Hexaprenyl diphosphate [cytosol] ⇌ All trans Hexaprenyl diphosphate [mitochondria]

74. Histidine mitochondrial transport via proton symport (HISt2m)
   H+ [mitochondria] + L-Histidine [mitochondria] ⇌ H+ [cytosol] + L-Histidine [cytosol]

75. Hydroxymethylglutaryl CoA reversible mitochondrial transport (HMGCOAtm)
   Hydroxymethylglutaryl CoA [cytosol] ⇌ Hydroxymethylglutaryl CoA [mitochondria]

76. Isoamyl alcohol transport  mitochondrial (IAMOHtm)
   Isoamyl alcohol [cytosol] ⇌ Isoamyl alcohol [mitochondria]

77. Isobutyl alcohol transport  mitochondrial (IBUTOHtm)
   Isobutyl alcohol [cytosol] ⇌ Isobutyl alcohol [mitochondria]

78. Indole 3 acetaldehyde mitochondrial transport via diffusion (ID3ACALDtm)
   Indole 3 acetaldehyde [cytosol] ⇌ Indole 3 acetaldehyde [mitochondria]

79. Isoleucine transport from mitochondria to cytosol (ILEtmi)
   L-Isoleucine [mitochondria] → L-Isoleucine [cytosol]

80. Indole 3 acetate mitochondrial transport via diffusion (IND3ACtm)
   Indole 3 acetate [cytosol] ⇌ Indole 3 acetate [mitochondria]

81. Tryptophol transport  mitochondrial (IND3ETHtm)
   Indole 3 ethanol [cytosol] ⇌ Indole 3 ethanol [mitochondria]

82. Isopentenyl diphosphate transport  mitochondrial (IPDPtm)
   Isopentenyl diphosphate [cytosol] ⇌ Isopentenyl diphosphate [mitochondria]

83. Lysine mitochondrial transport via proton symport (LYSt2m)
   H+ [cytosol] + L-Lysine [cytosol] ⇌ H+ [mitochondria] + L-Lysine [mitochondria]

84. L lactate transport  mitochondrial (L_LACtm)
   H+ [cytosol] + L-Lactate [cytosol] ⇌ H+ [mitochondria] + L-Lactate [mitochondria]

85. Methionine mitochondrial transport via proton symport (METt2m)
   H+ [mitochondria] + L-Methionine [mitochondria] ⇌ H+ [cytosol] + L-Methionine [cytosol]

86. NH3 mitochondrial transport (NH4tm)
   Ammonium [cytosol] ⇌ Ammonium [mitochondria]

87. NMN mitochondrial transport via proton symport (NMNt2m)
   H+ [cytosol] + NMN [cytosol] ⇌ H+ [mitochondria] + NMN [mitochondria]

88. O2 transport  diffusion (O2tm)
   O2 [cytosol] ⇌ O2 [mitochondria]

89. Oxaloacetate transport  mitochondrial (OAAt2m)
   H+ [cytosol] + Oxaloacetate [cytosol] ⇌ H+ [mitochondria] + Oxaloacetate [mitochondria]
   Genes: OAC1

90. Ornithine mitochondrial transport via proton antiport (ORNt3m)
   H+ [cytosol] + Ornithine [mitochondria] ⇌ H+ [mitochondria] + Ornithine [cytosol]
   Genes: ORT1

91. 2 oxodicarboylate transporter  mitochondrial (OXO2Ctm)
   2-Oxoglutarate [mitochondria] + Oxaloglutarate [cytosol] ⇌ 2-Oxoglutarate [cytosol] + Oxaloglutarate [mitochondria]
   Genes: ODC1 or ODC2

92. Phenylacetaldehyde transport  mitochondrial (PACALDtm)
   Phenylacetaldehyde [cytosol] ⇌ Phenylacetaldehyde [mitochondria]

93. Panthetheine 4  phosphate reversible mitochondrial transport (PAN4Ptm)
   Pantetheine 4'-phosphate [cytosol] ⇌ Pantetheine 4'-phosphate [mitochondria]

94. Pantothenate mitochondrial transport (PANTtm)
   (R)-Pantoate [cytosol] ⇌ (R)-Pantoate [mitochondria]

95. Adenosine 3  5  bisphosphate mitochondrial transport (PAPtm)
   Adenosine 3',5'-bisphosphate [cytosol] ⇌ Adenosine 3',5'-bisphosphate [mitochondria]

96. Phosphatidate reversible transport  mitochondrial  yeast specific (PAtm_SC)
   Phosphatidate yeast specific [cytosol] ⇌ Phosphatidate yeast specific [mitochondria]

97. All trans Pentaprenyl diphosphate transport  mitochondrial (PENDPtm)
   All trans Pentaprenyl diphosphate [cytosol] ⇌ All trans Pentaprenyl diphosphate [mitochondria]

98. Phosphatidylethanolamine mitochondrial transport  yeast specific (PEtm_SC)
   Phosphatidylethanolamine yeast specific [cytosol] ⇌ Phosphatidylethanolamine yeast specific [mitochondria]

99. Phenylalanine mitochondrial transport via proton symport (PHEt2m)
   H+ [mitochondria] + L-Phenylalanine [mitochondria] ⇌ H+ [cytosol] + L-Phenylalanine [cytosol]

100. Phosphate transporter  mitochondrial (PIt2m)
   H+ [cytosol] + Phosphate [cytosol] ⇌ H+ [mitochondria] + Phosphate [mitochondria]
   Genes: MIR1

101. L proline transport  mitochondrial (PROtm)
   L-Proline [cytosol] ⇌ L-Proline [mitochondria]

102. PRPP reversible transport  mitochondrial (PRPPtm)
   5-Phospho-alpha-D-ribose 1-diphosphate [cytosol] ⇌ 5-Phospho-alpha-D-ribose 1-diphosphate [mitochondria]

103. Phosphatidylserine mitochondrial  transport  yeast specific (PStm_SC)
   Phosphatidylserine yeast specific [cytosol] ⇌ Phosphatidylserine yeast specific [mitochondria]

104. Quinolinate reversible mitochondrial transport (QULNtm)
   Quinolinate [cytosol] ⇌ Quinolinate [mitochondria]

105. Riboflavin reversible mitochondrial transport (RIBFLVtm)
   Riboflavin [cytosol] ⇌ Riboflavin [mitochondria]

106. Serine mitochondrial transport via proton symport (SERt2m)
   H+ [cytosol] + L-Serine [cytosol] ⇌ H+ [mitochondria] + L-Serine [mitochondria]

107. Thiamine diphosphate transport  mitochondria (THMPPt2m)
   Thiamine diphosphate [cytosol] → Thiamine diphosphate [mitochondria]
   Genes: TPC1

108. Threonine mitochondrial transport via proton symport (THRt2m)
   H+ [cytosol] + L-Threonine [cytosol] ⇌ H+ [mitochondria] + L-Threonine [mitochondria]

109. Tryptophan mitochondrial transport via proton symport (TRPt2m)
   H+ [cytosol] + L-Tryptophan [cytosol] ⇌ H+ [mitochondria] + L-Tryptophan [mitochondria]

110. Tyrosine mitochondrial transport via proton symport (TYRt2m)
   H+ [cytosol] + L-Tyrosine [cytosol] ⇌ H+ [mitochondria] + L-Tyrosine [mitochondria]

111. UTPUMP antiport (UTPtm)
   2 H+ [cytosol] + UMP [mitochondria] + UTP [cytosol] → 2 H+ [mitochondria] + UMP [cytosol] + UTP [mitochondria]
   Genes: RIM2

112. Valine reversible mitochondrial transport via proton symport (VALt2m)
   H+ [cytosol] + L-Valine [cytosol] ⇌ H+ [mitochondria] + L-Valine [mitochondria]

113. Aspartate glutamate transporter (ASPGLU2m)
   L-Aspartate [mitochondria] + L-Glutamate [cytosol] → L-Aspartate [cytosol] + L-Glutamate [mitochondria]
   Genes: AGC1

114. Aspartate mitochondrial transport via proton symport (ASPt2m)
   L-Aspartate [cytosol] + H+ [cytosol] ⇌ L-Aspartate [mitochondria] + H+ [mitochondria]

115. Iron  II  uptake  mitochondrial (FE2utm)
   Fe2+ [cytosol] → Fe2+ [mitochondria]

116. Iron  II  transport (FEtm)
   Fe2+ [mitochondria] → Fe2+ [cytosol]

117. Fumarate reductase  cytosolicmitochondrial (FRDcm), EC 1.3.5.1, 1.3.99.1
   FADH2 [mitochondria] + Fumarate [cytosol] → FAD [mitochondria] + Succinate [cytosol]
   Genes: FRD1

118. Succinate transport  mitochondrial (SUCCtm)
   Phosphate [mitochondria] + Succinate [cytosol] → Phosphate [cytosol] + Succinate [mitochondria]
   Genes: DIC1

119. Succinate fumarate transport  mitochondrial (SUCFUMtm)
   Fumarate [mitochondria] + Succinate [cytosol] → Fumarate [cytosol] + Succinate [mitochondria]
   Genes: SFC1 or DIC1